One subsystem of BPE_RA10 (Devlin-Moyer/macaw), a genome-scale metabolic model of an organism or community that the file does not name: 9 reactions and 9 genes.

reaction | equation | compartment | EC | gene rule | PMID
aspartate semialdehyde dehydrogenase;aspartate-semialdehyde dehydrogenase;aspartate-beta-semialdehyde dehydrogenase | L-aspartate-semialdehyde + NADP+ + phosphate <=> L-aspartyl-4-phosphate + NADPH + H+ | system | 1.2.1.11 | BP1484 | -
aspartate kinase;aspartokinase | ATP + L-aspartate <=> ADP + L-aspartyl-4-phosphate | system | 2.7.2.4 | BP1913 | -
N-succinyldiaminopimelate aminotransferase;N-succinyldiaminopimelate-aminotransferase | 2-oxoglutarate + N-succinyl-L,L-2,6-diaminopimelate <=> L-glutamate + N-succinyl-2-amino-6-ketopimelate | system | 2.6.1.17 | BP0945 | -
succinyl-diaminopimelate desuccinylase;N-succinyl-L,L-diaminopimelate desuccinylase | N-succinyl-L,L-2,6-diaminopimelate + H2O <=> L,L-diaminopimelate + succinate | system | 3.5.1.18 | BP1763 | -
diaminopimelate epimerase | L,L-diaminopimelate <=> meso-diaminopimelate | system | 5.1.1.7 | BP3074 | -
diaminopimelate decarboxylase | meso-diaminopimelate + H+ => CO2 + L-lysine | system | 4.1.1.20 | BP3653 | -
4-hydroxy-tetrahydrodipicolinate synthase | L-aspartate-semialdehyde + pyruvate => (2S,4S)-4-hydroxy-2,3,4,5-tetrahydrodipicolinate + H+ + H2O | system | 4.3.3.7 | BP1570 | 20503968
4-hydroxy-tetrahydrodipicolinate reductase | (2S,4S)-4-hydroxy-2,3,4,5-tetrahydrodipicolinate + NADPH + H+ => (S)-2,3,4,5-tetrahydrodipicolinate + NADP+ + H2O | system | 1.17.1.8 | BP2509 | 4378965
tetrahydrodipicolinate succinylase | (S)-2,3,4,5-tetrahydrodipicolinate + succinyl-CoA + H2O => coenzyme A + N-succinyl-2-amino-6-ketopimelate | system | 2.3.1.117 | BP1764 | -

Subsystem: L-lysine biosynthesis I